# Styrene degradation - Pseudomonas chlororaphis PCL1606
KEGG pathway pcz00643
Organism: Pseudomonas chlororaphis PCL1606 (Prokaryotes > Bacteria > other Gammaproteobacteria > Pseudomonas)
Genes are placed on KEGG's reference pathway by orthology. The organism may not use every step.
Only part of this genome's gene assignments is listed here.
Class: Metabolism > Xenobiotics biodegradation and metabolism

[Reactions]
Homogentisate => 4-Maleylacetoacetate. Homogentisate + Oxygen <=> 4-Maleylacetoacetate (R02519, EC 1.13.11.5). Catalysed by homogentisate 1,2-dioxygenase: PCL1606_51260.
4-Maleylacetoacetate <=> 4-Fumarylacetoacetate (R03181, EC 5.2.1.2). Catalysed by maleylacetoacetate isomerase: PCL1606_26170, PCL1606_51240.
4-Fumarylacetoacetate => Fumarate + Acetoacetate. Acetoacetate + Fumarate <=> 4-Fumarylacetoacetate + H2O (R01364, EC 3.7.1.2). Catalysed by fumarylacetoacetase: PCL1606_51250.
Acrylic acid => Propenoyl-CoA. Acetyl-CoA + Acrylic acid <=> Acetate + Propenoyl-CoA (R05509, EC 2.8.3.12). Catalysed by glutaconate CoA-transferase, subunit A: PCL1606_47640; glutaconate CoA-transferase, subunit B: PCL1606_47630.
Acrylamide => Acrylic acid. Acrylic acid + Ammonia <=> Acrylamide + H2O (R05551, EC 3.5.1.4). Catalysed by amidase: PCL1606_10790, PCL1606_12380, PCL1606_21370, PCL1606_47340.
Phenylacetaldehyde => Phenylacetic acid. Phenylacetaldehyde + NAD+ + H2O <=> Phenylacetic acid + NADH + H+ (R02536, EC 1.2.1.39). Catalysed by phenylacetaldehyde dehydrogenase: PCL1606_20470, PCL1606_28190.
2-Phenylacetamide => Phenylacetic acid. 2-Phenylacetamide + H2O <=> Phenylacetic acid + Ammonia (R02540, EC 3.5.1.4). Catalysed by amidase: PCL1606_10790, PCL1606_12380, PCL1606_21370, PCL1606_47340.
Phenylacetonitrile => Phenylacetic acid. Phenylacetonitrile + 2 H2O <=> Phenylacetic acid + Ammonia (R07855, EC 3.5.5.1). Catalysed by nitrilase: PCL1606_31930.
